Carbon fixation in photosynthetic organisms in Chlamydia trachomatis serovar G (strain G/9301)
Subsystem of Path2Models BMID000000142752, a genome-scale metabolic model of Chlamydia trachomatis serovar G (strain G/9301). It holds 18 reactions and 20 genes.
The model assigns no subsystems; reactions are grouped by the KEGG pathway of their KEGG reaction, so a group may be only a fragment of its pathway. Arrows are two-way because the pipeline did not curate directions.

1. D-fructose-1,6-bisphosphate D-glyceraldehyde-3-phosphate-lyase (glycerone-phosphate-forming) (MNXR2184_i), EC 4.1.2.13
   D-fructofuranose 1,6-bisphosphate(4-) <-> D-glyceraldehyde 3-phosphate + glycerone phosphate  (intracellular)
   Genes: CTG9301_01105 or MetaCyc_GJU4_226_MONOMER
   KEGG R01068, R01070

2. D-glyceraldehyde-3-phosphate:NAD+ oxidoreductase (phosphorylating) (MNXR2549_i), EC 1.2.1.12, 1.2.1.13, 1.2.1.59
   H(+) + NADH(2-) + 3-phosphonato-D-glyceroyl phosphate(4-) <-> D-glyceraldehyde 3-phosphate + NAD(+) + phosphate  (intracellular)
   Genes: CTG9301_02665
   KEGG R01061

3. D-glyceraldehyde-3-phosphate aldose-ketose-isomerase (MNXR5115_i), EC 5.3.1.1
   glycerone phosphate <-> D-glyceraldehyde 3-phosphate  (intracellular)
   Genes: CTG9301_01680 or MetaCyc_GJU4_346_MONOMER
   KEGG R01015

4. Sedoheptulose-7-phosphate:D-glyceraldehyde-3-phosphate glycolaldehyde transferase (MNXR56324_i), EC 2.2.1.1
   sedoheptulose 7-phosphate(2-) + D-glyceraldehyde 3-phosphate <-> D-xylulose 5-phosphate(2-) + D-ribose 5-phosphate  (intracellular)
   Genes: CTG9301_03985 or MetaCyc_GJU4_798_MONOMER
   KEGG R01641

5. D-ribose-5-phosphate aldose-ketose-isomerase (MNXR55894_i), EC 5.3.1.20, 5.3.1.6
   D-ribulose 5-phosphate(2-) <-> D-ribose 5-phosphate  (intracellular)
   Genes: CTG9301_01095 or MetaCyc_GJU4_224_MONOMER
   KEGG R01056

6. D-Ribulose-5-phosphate 3-epimerase (MNXR4653_i), EC 5.1.3.1
   D-xylulose 5-phosphate(2-) <-> D-ribulose 5-phosphate(2-)  (intracellular)
   Genes: CTG9301_00625 or MetaCyc_GJU4_125_MONOMER
   KEGG R01529

7. D-Fructose 6-phosphate:D-glyceraldehyde-3-phosphate glycolaldehyde transferase (MNXR35646_i), EC 2.2.1.1
   D-xylulose 5-phosphate(2-) + D-erythrose 4-phosphate(2-) <-> D-glyceraldehyde 3-phosphate + beta-D-fructofuranose 6-phosphate(2-)  (intracellular)
   Genes: CTG9301_03985 or MetaCyc_GJU4_798_MONOMER
   KEGG R01067, R01830

8. D-glyceraldehyde-3-phosphate:NADP+ oxidoreductase (phosphorylating) (MNXR2550_i), EC 1.2.1.13, 1.2.1.59
   H(+) + 3-phosphonato-D-glyceroyl phosphate(4-) + NADPH <-> NADP(+) + D-glyceraldehyde 3-phosphate + phosphate  (intracellular)
   Genes: CTG9301_02665 or MetaCyc_GJU4_536_MONOMER
   KEGG R01063

9. (S)-malate:NADP+ oxidoreductase (MNXR3468_i), EC 1.1.1.299, 1.1.1.82
   H(+) + oxaloacetate + NADPH <-> NADP(+) + (S)-malate  (intracellular)
   Genes: CTG9301_01945 or MetaCyc_GJU4_397_MONOMER
   KEGG R00343

10. (S)-malate:NAD+ oxidoreductase (MNXR3464_i), EC 1.1.1.299, 1.1.1.37, 1.1.1.38
   H(+) + NADH(2-) + oxaloacetate <-> NAD(+) + (S)-malate  (intracellular)
   Genes: CTG9301_01945
   KEGG R00342

11. (S)-malate:NAD+ oxidoreductase (decarboxylating) (MNXR3470_i), EC 1.1.1.38, 1.1.1.39, 1.1.1.40, 4.1.1.3
   NAD(+) + (S)-malate <-> NADH(2-) + CO(2) + pyruvate  (intracellular)
   Genes: MetaCyc_GJU4_397_MONOMER
   KEGG R00214

12. ATP:oxaloacetate carboxy-lyase (transphosphorylating;phosphoenolpyruvate-forming) (MNXR4383_i), EC 4.1.1.49
   CO(2) + ADP + phosphoenolpyruvate <-> ATP + oxaloacetate  (intracellular)
   Genes: CTG9301_03770 or MetaCyc_GJU4_751_MONOMER
   KEGG R00341

13. phosphate:oxaloacetate carboxy-lyase (adding phosphate;phosphoenolpyruvate-forming) (MNXR4381_i), EC 4.1.1.31
   H(+) + oxaloacetate + phosphate <-> CO(2) + H2O + phosphoenolpyruvate  (intracellular)
   Genes: CTG9301_03770
   KEGG R00345

14. (S)-Malate:NADP+ oxidoreductase(oxaloacetate-decarboxylating) (MNXR3471_i), EC 1.1.1.38, 1.1.1.39, 1.1.1.40, 4.1.1.3
   CO(2) + pyruvate + NADPH <-> NADP(+) + (S)-malate  (intracellular)
   Genes: MetaCyc_GJU4_397_MONOMER
   KEGG R00216

15. L-Aspartate:2-oxoglutarate aminotransferase (MNXR32641_i), EC 2.6.1.1
   oxaloacetate + L-glutamate <-> 2-oxoglutarate + L-aspartate(1-)  (intracellular)
   Genes: MetaCyc_GJU4_672_MONOMER
   KEGG R00355

16. D-Fructose-1,6-bisphosphate 1-phosphohydrolase (MNXR39683_i), EC 3.1.3.11
   H2O + D-fructofuranose 1,6-bisphosphate(4-) <-> beta-D-fructofuranose 6-phosphate(2-) + phosphate  (intracellular)
   Genes: CTG9301_01055
   KEGG R00762, R04780

17. Sedoheptulose 1,7-bisphosphate D-glyceraldehyde-3-phosphate-lyase (MNXR2186_i), EC 4.1.2.-, 4.1.2.13
   D-erythrose 4-phosphate(2-) + glycerone phosphate <-> sedoheptulose 1,7-bisphosphate(4-)  (intracellular)
   Genes: CTG9301_01105
   KEGG R01829

18. ATP:3-phospho-D-glycerate 1-phosphotransferase (MNXR4189_i), EC 2.7.2.3
   3-phosphonato-D-glyceroyl phosphate(4-) + ADP <-> 3-phospho-D-glycerate + ATP  (intracellular)
   Genes: CTG9301_03680 or MetaCyc_GJU4_733_MONOMER
   KEGG R01512

Genes: CTG9301_01105, MetaCyc_GJU4_226_MONOMER, CTG9301_02665, CTG9301_01680, MetaCyc_GJU4_346_MONOMER, CTG9301_03680, MetaCyc_GJU4_733_MONOMER, CTG9301_01945, CTG9301_03985, MetaCyc_GJU4_798_MONOMER, CTG9301_01095, MetaCyc_GJU4_224_MONOMER, CTG9301_00625, MetaCyc_GJU4_125_MONOMER, MetaCyc_GJU4_536_MONOMER, CTG9301_03770, MetaCyc_GJU4_751_MONOMER, CTG9301_01055, MetaCyc_GJU4_397_MONOMER, MetaCyc_GJU4_672_MONOMER